Cysteine and methionine metabolism in Aeromonas veronii (metagenomic species pangenome msp_0368c)
Subsystem of Gut microbiome atlas model msp_0368c, a genome-scale metabolic model of Aeromonas veronii (metagenomic species pangenome msp_0368c). It holds 30 reactions.
The model file names no subsystems; reactions are grouped by the subsystem or pathway that their identifiers have in BiGG, VMH, KEGG or MetaCyc, so a group may be only a fragment of its pathway.

1. serine O-acetyltransferase (rxn00423), EC 2.3.1.30
   Acetyl-CoA + L-Serine => CoA + O-Acetyl-L-serine  (cytosol)

2. O3-Acetyl-L-serine acetate-lyase (adding hydrogen sulfide) (rxn00649), EC 2.5.1.47, 2.5.1.65, 4.2.99.8
   H2S + O-Acetyl-L-serine => Acetate + H+ + L-Cysteine  (cytosol)

3. O-Acetyl-L-homoserine succinate-lyase (adding cysteine) (rxn02302), EC 2.5.1.49, 4.2.99.9
   L-Cysteine + O-Acetyl-L-homoserine <=> Acetate + Cystathionine  (cytosol)

4. L-Cysteine L-homocysteine-lyase (deaminating) (rxn00566), EC 4.1.99.1, 4.4.1.1, 4.4.1.8
   H2O + L-Cysteine => NH3 + Pyruvate + H2S  (cytosol)

5. L-Cystine Lysteine-lyase (deaminating) (rxn01735), EC 4.4.1.1, 4.4.1.8
   H2O + L-Cystine <=> NH3 + Pyruvate + Thiocysteine  (cytosol)

6. 3-sulfolactate bisulfite-lyase (rxn07449), EC 4.4.1.24
   3-Sulfolactate <=> Pyruvate + Sulfite  (cytosol)

7. 3-Mercaptopyruvate:cyanide sulfurtransferase (rxn02229), EC 2.8.1.2
   Sulfite + Mercaptopyruvate => Pyruvate + H+ + H2S2O3  (cytosol)

8. O-Acetyl-L-homoserine acetate-lyase (adding methanethiol) (rxn06078), EC 2.5.1.49
   H2S2O3 + O-Acetyl-L-homoserine + trdrd => Acetate + Sulfite + Homocysteine + trdox  (cytosol)

9. S-Adenosyl-L-homocysteine hydrolase (rxn00141), EC 3.3.1.1
   Adenosine + Homocysteine => H2O + S-Adenosyl-homocysteine  (cytosol)

10. S-Adenosyl-L-homocysteine homocysteinylribohydrolase (rxn00143), EC 3.2.2.9
   H2O + S-Adenosyl-homocysteine <=> Adenine + S-Ribosylhomocysteine  (cytosol)

11. Methylthioadenosine methylthioribohydrolase (rxn01021), EC 3.2.2.16, 3.2.2.9
   H2O + 5-Methylthioadenosine <=> Adenine + 5-Methylthio-D-ribose  (cytosol)

12. S-Adenosyl-L-methionine:L-homocysteine S-methyltransferase (rxn00452), EC 2.1.1.10
   S-Adenosyl-L-methionine + Homocysteine => S-Adenosyl-homocysteine + L-Methionine + H+  (cytosol)

13. ATP:L-methione S-adenosyltransferase (rxn00126), EC 2.5.1.6
   H2O + ATP + L-Methionine <=> Phosphate + PPi + S-Adenosyl-L-methionine  (cytosol)

14. 2-keto-4-methylthiobutyrate transamination (rxn05108), EC 2.6.1.5, 2.6.1.57
   L-Glutamate + 4-methylthio 2-oxobutyrate <=> 2-Oxoglutarate + L-Methionine  (cytosol)

15. L-Cysteine:2-oxoglutarate aminotransferase (rxn00647), EC 2.6.1.3, 2.6.1.1
   2-Oxoglutarate + L-Cysteine <=> L-Glutamate + Mercaptopyruvate  (cytosol)

16. L-Cysteate:2-oxoglutarate aminotransferase (rxn01757), EC 2.6.1.1
   2-Oxoglutarate + L-Cysteate <=> L-Glutamate + 3-Sulfopyruvate  (cytosol)

17. 3-Sulfino-L-alanine:2-oxoglutarate aminotransferase (rxn01906), EC 2.6.1.1
   L-Glutamate + 3-Sulfinopyruvate => 2-Oxoglutarate + 3-Sulfinoalanine  (cytosol)

18. 3-Mercaptolactate:NAD+ oxidoreductase (rxn02228), EC 1.1.1.27
   NADH + H+ + Mercaptopyruvate => NAD + 3-Mercaptolactate  (cytosol)

19. 5-Methyltetrahydrofolate:L-homocysteine S-methyltransferase (rxn00693), EC 2.1.1.13, 2.1.1.14
   5-Methyltetrahydrofolate + Homocysteine => L-Methionine + Tetrahydrofolate  (cytosol)

20. 5-Methyltetrahydropteroyltri-L-glutamate:L-homocysteine (rxn03052), EC 2.1.1.14
   5-Methyltetrahydropteroyltri-L-glutamate + Homocysteine => L-Methionine + Tetrahydropteroyltri-L-glutamate  (cytosol)

21. O-Acetyl-L-homoserine acetate-lyase (adding methanethiol) (rxn00952), EC 2.5.1.49, 4.2.99.8, 4.2.99.10
   H2S + O-Acetyl-L-homoserine => Acetate + H+ + Homocysteine  (cytosol)

22. O-Succinyl-L-homoserine succinate-lyase (adding cysteine) (rxn05957), EC 2.5.1.48, 4.2.99.9, 2.5.1.-
   H2S + O-Succinyl-L-homoserine => Succinate + H+ + Homocysteine  (cytosol)

23. L-Serine hydro-lyase (deaminating) (rxn00426), EC 4.3.1.17
   L-Serine <=> H2O + Dehydroalanine  (cytosol)

24. Acetyl-CoA:L-homoserine O-acetyltransferase (rxn01303), EC 2.3.1.31
   Acetyl-CoA + L-Homoserine => CoA + O-Acetyl-L-homoserine  (cytosol)

25. Succinyl-CoA:L-homoserine O-succinyltransferase (rxn01304), EC 2.3.1.46
   Succinyl-CoA + L-Homoserine => CoA + O-Succinyl-L-homoserine  (cytosol)

26. O-Succinyl-L-homoserine succinate-lyase (adding cysteine) (rxn00740), EC 2.5.1.48, 4.2.99.9
   H2O + O-Succinyl-L-homoserine => NH3 + Succinate + H+ + 2-Oxobutyrate  (cytosol)

27. S-Adenosylmethioninamine:putrescine 3-aminopropyltransferase (rxn01406), EC 2.5.1.16
   Putrescine + S-Adenosylmethioninamine => H+ + 5-Methylthioadenosine + Spermidine  (cytosol)

28. S-Adenosylmethioninamine:putrescine 3-aminopropyltransferase (rxn02061), EC 2.5.1.16, 2.5.1.22
   Spermidine + S-Adenosylmethioninamine => H+ + 5-Methylthioadenosine + Spermine  (cytosol)

29. 1-aminocyclopropane-1-carboxylate oxygenase (ethylene-forming) (rxn04992), EC 1.14.17.4
   O2 + L-Ascorbate + H+ + 1-Aminocyclopropane-1-carboxylate => 2 H2O + CO2 + HCN + Dehydroascorbate + Ethylene  (cytosol)

30. L-methionine:oxidized-thioredoxin S-oxidoreductase (rxn06077), EC 1.8.4.13, 1.8.4.14
   L-Methionine S-oxide + trdrd => H2O + L-Methionine + trdox  (cytosol)